AGORA2 Exiguobacterium nov ERR2221364: Exchange/demand reaction
Organism: Exiguobacterium nov ERR2221364
130 reactions and 112 genes.

1. Demand for ATP, Cytosolic (DM_atp_c_)
   ATP + H2O -> ADP + H+ + phosphate  (cytosol)
   MetaNetX MNXR892

2. DNA replication (dreplication)
   -> DNA replication  (cytosol)
   Genes: ERR2221364.contigs.RAST.CDS.3231 and ERR2221364.contigs.RAST.CDS.2257 and ERR2221364.contigs.RAST.CDS.2256 and ERR2221364.contigs.RAST.CDS.2818 and ERR2221364.contigs.RAST.CDS.1428 and unknown gene and (ERR2221364.contigs.RAST.CDS.1629 or ERR2221364.contigs.RAST.CDS.2597) and ERR2221364.contigs.RAST.CDS.1370 and ERR2221364.contigs.RAST.CDS.1676 and ERR2221364.contigs.RAST.CDS.3127 and unknown gene and ERR2221364.contigs.RAST.CDS.3104 and ERR2221364.contigs.RAST.CDS.1661 and ERR2221364.contigs.RAST.CDS.1206 and ERR2221364.contigs.RAST.CDS.1660 and ERR2221364.contigs.RAST.CDS.18 and ERR2221364.contigs.RAST.CDS.1657 and ERR2221364.contigs.RAST.CDS.1207 and ERR2221364.contigs.RAST.CDS.1656 and ERR2221364.contigs.RAST.CDS.1775 and ERR2221364.contigs.RAST.CDS.2596 and ERR2221364.contigs.RAST.CDS.3143 and ERR2221364.contigs.RAST.CDS.2842

3. Protein biosynthesis (pbiosynthesis)
   -> Protein biosynthesis  (cytosol)
   Genes: ERR2221364.contigs.RAST.CDS.3131 and ERR2221364.contigs.RAST.CDS.1850 and ERR2221364.contigs.RAST.CDS.376 and ERR2221364.contigs.RAST.CDS.378 and ERR2221364.contigs.RAST.CDS.2897 and ERR2221364.contigs.RAST.CDS.1412 and ERR2221364.contigs.RAST.CDS.354 and ERR2221364.contigs.RAST.CDS.383 and ERR2221364.contigs.RAST.CDS.360 and ERR2221364.contigs.RAST.CDS.776 and ERR2221364.contigs.RAST.CDS.373 and ERR2221364.contigs.RAST.CDS.2921 and ERR2221364.contigs.RAST.CDS.385 and ERR2221364.contigs.RAST.CDS.1735 and ERR2221364.contigs.RAST.CDS.382 and ERR2221364.contigs.RAST.CDS.2398 and ERR2221364.contigs.RAST.CDS.1750 and ERR2221364.contigs.RAST.CDS.363 and ERR2221364.contigs.RAST.CDS.2945 and ERR2221364.contigs.RAST.CDS.3060 and ERR2221364.contigs.RAST.CDS.380 and ERR2221364.contigs.RAST.CDS.3134 and ERR2221364.contigs.RAST.CDS.2799 and (ERR2221364.contigs.RAST.CDS.405 or ERR2221364.contigs.RAST.CDS.1004) and ERR2221364.contigs.RAST.CDS.387 and ERR2221364.contigs.RAST.CDS.3105 and ERR2221364.contigs.RAST.CDS.386 and ERR2221364.contigs.RAST.CDS.2853 and ERR2221364.contigs.RAST.CDS.393 and ERR2221364.contigs.RAST.CDS.2843 and ERR2221364.contigs.RAST.CDS.384 and ERR2221364.contigs.RAST.CDS.412 and ERR2221364.contigs.RAST.CDS.1425 and (ERR2221364.contigs.RAST.CDS.2957 or ERR2221364.contigs.RAST.CDS.227 or ERR2221364.contigs.RAST.CDS.1970) and ERR2221364.contigs.RAST.CDS.371 and ERR2221364.contigs.RAST.CDS.1675 and ERR2221364.contigs.RAST.CDS.2923 and ERR2221364.contigs.RAST.CDS.3114 and ERR2221364.contigs.RAST.CDS.1424 and ERR2221364.contigs.RAST.CDS.2758 and ERR2221364.contigs.RAST.CDS.379 and ERR2221364.contigs.RAST.CDS.1768 and ERR2221364.contigs.RAST.CDS.23 and ERR2221364.contigs.RAST.CDS.388 and ERR2221364.contigs.RAST.CDS.3259 and ERR2221364.contigs.RAST.CDS.374 and ERR2221364.contigs.RAST.CDS.389 and ERR2221364.contigs.RAST.CDS.1372 and ERR2221364.contigs.RAST.CDS.3080 and ERR2221364.contigs.RAST.CDS.2852 and ERR2221364.contigs.RAST.CDS.381 and ERR2221364.contigs.RAST.CDS.2801 and ERR2221364.contigs.RAST.CDS.1662 and ERR2221364.contigs.RAST.CDS.1679 and ERR2221364.contigs.RAST.CDS.2970 and ERR2221364.contigs.RAST.CDS.372 and ERR2221364.contigs.RAST.CDS.2847 and ERR2221364.contigs.RAST.CDS.375 and ERR2221364.contigs.RAST.CDS.355 and ERR2221364.contigs.RAST.CDS.3198 and ERR2221364.contigs.RAST.CDS.1677 and ERR2221364.contigs.RAST.CDS.364 and ERR2221364.contigs.RAST.CDS.401 and unknown gene and ERR2221364.contigs.RAST.CDS.3180 and ERR2221364.contigs.RAST.CDS.410 and ERR2221364.contigs.RAST.CDS.370 and ERR2221364.contigs.RAST.CDS.2944 and ERR2221364.contigs.RAST.CDS.377 and ERR2221364.contigs.RAST.CDS.2848 and ERR2221364.contigs.RAST.CDS.1851 and ERR2221364.contigs.RAST.CDS.369 and ERR2221364.contigs.RAST.CDS.362 and ERR2221364.contigs.RAST.CDS.400 and ERR2221364.contigs.RAST.CDS.394 and ERR2221364.contigs.RAST.CDS.1849 and ERR2221364.contigs.RAST.CDS.399

4. RNA transcription (rtranscription)
   -> RNA transcription  (cytosol)
   Genes: ERR2221364.contigs.RAST.CDS.397 and ERR2221364.contigs.RAST.CDS.1683 and ERR2221364.contigs.RAST.CDS.1682 and ERR2221364.contigs.RAST.CDS.1663 and ERR2221364.contigs.RAST.CDS.3191 and ERR2221364.contigs.RAST.CDS.3250 and ERR2221364.contigs.RAST.CDS.3133 and unknown gene and ERR2221364.contigs.RAST.CDS.3125 and ERR2221364.contigs.RAST.CDS.361 and ERR2221364.contigs.RAST.CDS.396 and unknown gene and ERR2221364.contigs.RAST.CDS.1429

Boundary reactions, cytosol, leaves the system: 4-Hydroxy-benzyl alcohol; 5-deoxyribose; 5-Methylthio-D-ribose; Hydroquinone; L-homocysteine.

Boundary reactions, cytosol, both ways: 4,5-dihydroxy-2,3-pentanedione; Produced biomass; Peptidoglycan polymer (n-1 subunits).

Boundary reactions, extracellular space, both ways: meso-2,6-Diaminoheptanedioate; Acetate; Acetaldehyde; N-acetyl-D-glucosamine; D-alanine; L-alanine; L-alanyl-L-aspartate; L-alanyl-L-glutamine; L-alanyl-L-glutamate; L-alanylglycine; L-alanyl-L-histidine; L-alanyl-L-leucine; L-alanyl-L-threonine; L-arabinose; Arbutin; L-arginine; Arsenobetaine; arsenite; arsenate; L-aspartate; (R)-3-hydroxybutyrate; Biotin; calcium(2+); Cadmium; cellobiose; L-cysteinylglycine; Choline; Choline sulfate; Chloride; Carbon dioxide; Co2+; crotonobetaine; Cu2+; L-cysteine; Dextrin; 2-deoxy-D-ribose; Ethanol; Fe2+; Fe3+; Ferrichrome; Formate; D-Fructose; galactitol; D-Glucosamine; gamma-butyrobetaine; glycolaldehyde; D-glucose; D-gluconate; L-glutamine; L-glutamate; Glycine; Glycyl-L-asparagine; Glycyl-L-aspartate; glycine betaine; Glycerol; Gly-Cys; Glycyl-L-glutamine; Glycyl-L-glutamate; Glycylleucine; Glycyl-L-methionine; Glycylphenylalanine; Glycylproline; Glycyl-L-tyrosine; proton; Water; Hg2+; Hypoxanthine; L-isoleucine; potassium; L-leucine; L-lysine; Maltose; Maltohexaose; maltotriose; D-Mannose; D-Methionine; L-methionine; L-methionyl-L-alanine; L-methionine-R-sulfoxide; L-Methionine Sulfoxide; magnesium; Mn2+; D-Mannitol; Sodium; Ammonium; Nitrite; O2; octadecanoate (n-C18:0); Ornithine; oxalate(2-); Lead; L-phenylalanine; Protoheme; hydrogenphosphate; Diphosphate; Phenylpropanoate; L-proline; Putrescine; D-ribose; Riboflavin; Salicin; D-glucitol; D-serine; L-serine; Siroheme; sulfate; Spermidine; Succinate; Sucrose; Thiamin; Trehalose; thiosulfate(2-); L-tyrosine; uracil; Urea; L-valine; Xanthine; Zinc.